Transport in an organism or community that the file does not name (part 37 of 67)
Subsystem of HepG2_ecModel (SysBioChalmers/EnzymeConstrained_humanModels), a genome-scale metabolic model of an organism or community that the file does not name. It holds 14305 reactions and 619 genes.
The model file names no subsystems; reactions are grouped by the subsystem or pathway that their identifiers have in BiGG, VMH, KEGG or MetaCyc, so a group may be only a fragment of its pathway.

7976. (No1) (HMR_0613No1)
   CDP-diacylglycerol-LD-PI pool [endoplasmic reticulum] + inositol [endoplasmic reticulum] + 2.04248e-05 prot_O14735 [extracellular] → CMP [endoplasmic reticulum] + PI pool [endoplasmic reticulum]
   Genes: CDIPT

7977. (No1) (HMR_0614No1)
   0.00469755 prot_Q9Y6K0 [extracellular] + pmet_HMR_0614 [cytosol] → CMP [cytosol] + PE-LD pool [cytosol]

7978. (No2) (HMR_0614No2)
   0.00469755 prot_Q9C0D9 [extracellular] + pmet_HMR_0614 [cytosol] → CMP [cytosol] + PE-LD pool [cytosol]

7979. (No1) (HMR_0615No1)
   0.00469755 prot_Q9Y6K0 [extracellular] + pmet_HMR_0615 [cytosol] → CMP [cytosol] + PE-PS-LD pool [cytosol]

7980. (No1) (HMR_0616No1)
   CO2 [cytosol] + PE-PS-LD pool [cytosol] + 0.00520833 prot_Q9UG56 [extracellular] → PS-LD pool [cytosol]
   Genes: PISD

7981. (No2) (HMR_0615No2)
   0.00469755 prot_Q9C0D9 [extracellular] + pmet_HMR_0615 [cytosol] → CMP [cytosol] + PE-PS-LD pool [cytosol]

7982. (No1) (HMR_0625No1)
   0.995619 prot_Q8WUD6 [extracellular] + pmet_HMR_0625 [cytosol] → CMP [cytosol] + PC-LD pool [cytosol]

7983. (No2) (HMR_0625No2)
   0.00469755 prot_Q9Y6K0 [extracellular] + pmet_HMR_0625 [cytosol] → CMP [cytosol] + PC-LD pool [cytosol]

7984. (No1) (HMR_0629No1)
   pmet_HMR_0629 [cytosol] + 0.000298686 prot_Q13393 [extracellular] → choline [cytosol] + phosphatidate-LD-PC pool [cytosol]

7985. (No2) (HMR_0629No2)
   pmet_HMR_0629 [cytosol] + 0.000298686 prot_Q8IV08 [extracellular] → choline [cytosol] + phosphatidate-LD-PC pool [cytosol]

7986. (No3) (HMR_0629No3)
   pmet_HMR_0629 [cytosol] + 0.000298686 prot_O14939 [extracellular] → choline [cytosol] + phosphatidate-LD-PC pool [cytosol]

7987. (No4) (HMR_0629No4)
   pmet_HMR_0629 [cytosol] + 2.20109e-08 prot_Q8N2A8 [extracellular] → choline [cytosol] + phosphatidate-LD-PC pool [cytosol]

7988. (No1) (HMR_0630No1)
   1.32749e-08 prot_Q9UP65 [extracellular] + pmet_HMR_0630 [cytosol] → 2-lysolecithin pool [cytosol] + fatty acid-LD-PC pool [cytosol]

7989. (No2) (HMR_0630No2)
   1.32749e-08 prot_Q9BZM1 [extracellular] + pmet_HMR_0630 [cytosol] → 2-lysolecithin pool [cytosol] + fatty acid-LD-PC pool [cytosol]

7990. (No3) (HMR_0630No3)
   0.000252525 prot_Q9BX93 [extracellular] + pmet_HMR_0630 [cytosol] → 2-lysolecithin pool [cytosol] + fatty acid-LD-PC pool [cytosol]

7991. (No4) (HMR_0630No4)
   1.32749e-08 prot_P04054 [extracellular] + pmet_HMR_0630 [cytosol] → 2-lysolecithin pool [cytosol] + fatty acid-LD-PC pool [cytosol]

7992. (No5) (HMR_0630No5)
   0.000252525 prot_P53816 [extracellular] + pmet_HMR_0630 [cytosol] → 2-lysolecithin pool [cytosol] + fatty acid-LD-PC pool [cytosol]

7993. (No6) (HMR_0630No6)
   1.32749e-08 prot_O60733 [extracellular] + pmet_HMR_0630 [cytosol] → 2-lysolecithin pool [cytosol] + fatty acid-LD-PC pool [cytosol]

7994. (No7) (HMR_0630No7)
   1.32749e-08 prot_P14555 [extracellular] + pmet_HMR_0630 [cytosol] → 2-lysolecithin pool [cytosol] + fatty acid-LD-PC pool [cytosol]

7995. (No1) (HMR_0632No1)
   0.000383894 prot_Q7L5N7 [extracellular] + pmet_HMR_0632 [cytosol] → CoA [cytosol] + PC-LD pool [cytosol]

7996. (No2) (HMR_0632No2)
   0.000383894 prot_Q6P1A2 [extracellular] + pmet_HMR_0632 [cytosol] → CoA [cytosol] + PC-LD pool [cytosol]

7997. (No3) (HMR_0632No3)
   0.000383894 prot_Q8NF37 [extracellular] + pmet_HMR_0632 [cytosol] → CoA [cytosol] + PC-LD pool [cytosol]

7998. (No4) (HMR_0632No4)
   0.000383894 prot_Q643R3 [extracellular] + pmet_HMR_0632 [cytosol] → CoA [cytosol] + PC-LD pool [cytosol]

7999. (No1) (HMR_0633No1)
   pmet_HMR_0633 [cytosol] + 1.59642e-07 prot_O95372 [extracellular] → fatty acid-LD-PC pool [cytosol] + sn-glycerol-3-PC [cytosol]

8000. (No1) (HMR_0635No1)
   H2O [cytosol] + sn-glycerol-3-PC [cytosol] + 1.26263e-06 prot_Q9NPB8 [extracellular] → choline [cytosol] + sn-glycerol-3-phosphate [cytosol]
   Genes: GPCPD1

8001. (No2) (HMR_0633No2)
   pmet_HMR_0633 [cytosol] + 4.69616e-06 prot_Q8IY17 [extracellular] → fatty acid-LD-PC pool [cytosol] + sn-glycerol-3-PC [cytosol]

8002. (No3) (HMR_0633No3)
   1.41723e-07 prot_Q8NCC3 [extracellular] + pmet_HMR_0633 [cytosol] → fatty acid-LD-PC pool [cytosol] + sn-glycerol-3-PC [cytosol]

8003. (No4) (HMR_0633No4)
   pmet_HMR_0633 [cytosol] + 1.59642e-07 prot_O75608 [extracellular] → fatty acid-LD-PC pool [cytosol] + sn-glycerol-3-PC [cytosol]

8004. (No5) (HMR_0633No5)
   pmet_HMR_0633 [cytosol] + 4.69616e-06 prot_Q9NP80 [extracellular] → fatty acid-LD-PC pool [cytosol] + sn-glycerol-3-PC [cytosol]

8005. (No6) (HMR_0633No6)
   pmet_HMR_0633 [cytosol] + 4.69616e-06 prot_Q9UBD9 [extracellular] → fatty acid-LD-PC pool [cytosol] + sn-glycerol-3-PC [cytosol]

8006. (No1) (HMR_0636No1)
   pmet_HMR_0636 [cytosol] + 3.61549e-06 prot_Q9Y259 [extracellular] → ADP [cytosol] + phosphocholine [cytosol]

8007. (No2) (HMR_0636No2)
   pmet_HMR_0636 [cytosol] + 3.61549e-06 prot_P35790 [extracellular] → ADP [cytosol] + phosphocholine [cytosol]

8008. (No1) (HMR_0638No1)
   pmet_HMR_0638 [cytosol] + 8.34168e-06 prot_Q9Y5K3 [extracellular] → CDP-choline [cytosol] + H+ [cytosol] + PPi [cytosol]

8009. (No2) (HMR_0638No2)
   pmet_HMR_0638 [cytosol] + 8.34168e-06 prot_P49585 [extracellular] → CDP-choline [cytosol] + H+ [cytosol] + PPi [cytosol]

8010. (No1) (HMR_0642No1)
   0.000298686 prot_Q13393 [extracellular] + pmet_HMR_0642 [cytosol] → ethanolamine [cytosol] + phosphatidate-LD-PE pool [cytosol]

8011. (No2) (HMR_0642No2)
   0.000298686 prot_Q8IV08 [extracellular] + pmet_HMR_0642 [cytosol] → ethanolamine [cytosol] + phosphatidate-LD-PE pool [cytosol]

8012. (No3) (HMR_0642No3)
   0.000298686 prot_O14939 [extracellular] + pmet_HMR_0642 [cytosol] → ethanolamine [cytosol] + phosphatidate-LD-PE pool [cytosol]

8013. (No1) (HMR_0643No1)
   1.32749e-08 prot_Q9UP65 [extracellular] + pmet_HMR_0643 [cytosol] → 1-acyl-PE pool [cytosol] + fatty acid-LD-PE pool [cytosol]

8014. (No2) (HMR_0643No2)
   1.32749e-08 prot_Q9BZM1 [extracellular] + pmet_HMR_0643 [cytosol] → 1-acyl-PE pool [cytosol] + fatty acid-LD-PE pool [cytosol]

8015. (No3) (HMR_0643No3)
   0.000252525 prot_Q9BX93 [extracellular] + pmet_HMR_0643 [cytosol] → 1-acyl-PE pool [cytosol] + fatty acid-LD-PE pool [cytosol]

8016. (No4) (HMR_0643No4)
   1.32749e-08 prot_P04054 [extracellular] + pmet_HMR_0643 [cytosol] → 1-acyl-PE pool [cytosol] + fatty acid-LD-PE pool [cytosol]

8017. (No5) (HMR_0643No5)
   0.000252525 prot_P53816 [extracellular] + pmet_HMR_0643 [cytosol] → 1-acyl-PE pool [cytosol] + fatty acid-LD-PE pool [cytosol]

8018. (No6) (HMR_0643No6)
   1.32749e-08 prot_O60733 [extracellular] + pmet_HMR_0643 [cytosol] → 1-acyl-PE pool [cytosol] + fatty acid-LD-PE pool [cytosol]

8019. (No7) (HMR_0643No7)
   1.32749e-08 prot_P14555 [extracellular] + pmet_HMR_0643 [cytosol] → 1-acyl-PE pool [cytosol] + fatty acid-LD-PE pool [cytosol]

8020. (No1) (HMR_0644No1)
   0.000383894 prot_Q7L5N7 [extracellular] + pmet_HMR_0644 [cytosol] → CoA [cytosol] + PE-LD pool [cytosol]

8021. (No2) (HMR_0644No2)
   0.000383894 prot_Q6P1A2 [extracellular] + pmet_HMR_0644 [cytosol] → CoA [cytosol] + PE-LD pool [cytosol]

8022. (No3) (HMR_0644No3)
   0.000383894 prot_Q8NF37 [extracellular] + pmet_HMR_0644 [cytosol] → CoA [cytosol] + PE-LD pool [cytosol]

8023. (No4) (HMR_0644No4)
   0.000383894 prot_Q643R3 [extracellular] + pmet_HMR_0644 [cytosol] → CoA [cytosol] + PE-LD pool [cytosol]

8024. (No1) (HMR_0645No1)
   1.59642e-07 prot_O95372 [extracellular] + pmet_HMR_0645 [cytosol] → fatty acid-LD-PE pool [cytosol] + sn-glycerol-3-PE [cytosol]

8025. (No1) (HMR_0646No1)
   H2O [cytosol] + sn-glycerol-3-PE [cytosol] + 1.26263e-06 prot_Q9NPB8 [extracellular] → ethanolamine [cytosol] + sn-glycerol-3-phosphate [cytosol]
   Genes: GPCPD1

8026. (No2) (HMR_0645No2)
   4.69616e-06 prot_Q8IY17 [extracellular] + pmet_HMR_0645 [cytosol] → fatty acid-LD-PE pool [cytosol] + sn-glycerol-3-PE [cytosol]

8027. (No3) (HMR_0645No3)
   1.41723e-07 prot_Q8NCC3 [extracellular] + pmet_HMR_0645 [cytosol] → fatty acid-LD-PE pool [cytosol] + sn-glycerol-3-PE [cytosol]

8028. (No4) (HMR_0645No4)
   1.59642e-07 prot_O75608 [extracellular] + pmet_HMR_0645 [cytosol] → fatty acid-LD-PE pool [cytosol] + sn-glycerol-3-PE [cytosol]

8029. (No5) (HMR_0645No5)
   4.69616e-06 prot_Q9NP80 [extracellular] + pmet_HMR_0645 [cytosol] → fatty acid-LD-PE pool [cytosol] + sn-glycerol-3-PE [cytosol]

8030. (No6) (HMR_0645No6)
   4.69616e-06 prot_Q9UBD9 [extracellular] + pmet_HMR_0645 [cytosol] → fatty acid-LD-PE pool [cytosol] + sn-glycerol-3-PE [cytosol]

8031. (No1) (HMR_0648No1)
   5.10715e-06 prot_Q9Y259 [extracellular] + pmet_HMR_0648 [cytosol] → ADP [cytosol] + ethanolamine-phosphate [cytosol]

8032. (No2) (HMR_0648No2)
   5.10715e-06 prot_P35790 [extracellular] + pmet_HMR_0648 [cytosol] → ADP [cytosol] + ethanolamine-phosphate [cytosol]

8033. (No3) (HMR_0648No3)
   pmet_HMR_0648 [cytosol] + 1.73611 prot_Q9HBU6 [extracellular] → ADP [cytosol] + ethanolamine-phosphate [cytosol]

8034. (No4) (HMR_0648No4)
   pmet_HMR_0648 [cytosol] + 1.73611 prot_Q9NVF9 [extracellular] → ADP [cytosol] + ethanolamine-phosphate [cytosol]

8035. (No1) (HMR_0660No1)
   0.000298686 prot_Q13393 [extracellular] + pmet_HMR_0660 [cytosol] → phosphatidate-LD-PS pool [cytosol] + serine [cytosol]

8036. (No2) (HMR_0660No2)
   0.000298686 prot_Q8IV08 [extracellular] + pmet_HMR_0660 [cytosol] → phosphatidate-LD-PS pool [cytosol] + serine [cytosol]

8037. (No3) (HMR_0660No3)
   0.000298686 prot_O14939 [extracellular] + pmet_HMR_0660 [cytosol] → phosphatidate-LD-PS pool [cytosol] + serine [cytosol]

8038. (No1) (HMR_7611No1)
   pmet_HMR_7611 [cytosol] + 7.50751e-06 prot_Q5IS43 [extracellular] → 1-organyl-2-lyso-sn-glycero-3-phosphocholine [cytosol] + acetate [cytosol]

8039. (No2) (HMR_7611No2)
   pmet_HMR_7611 [cytosol] + 7.50751e-06 prot_Q15102 [extracellular] → 1-organyl-2-lyso-sn-glycero-3-phosphocholine [cytosol] + acetate [cytosol]

8040. (No3) (HMR_7611No3)
   pmet_HMR_7611 [cytosol] + 7.50751e-06 prot_Q99487 [extracellular] → 1-organyl-2-lyso-sn-glycero-3-phosphocholine [cytosol] + acetate [cytosol]

8041. (No4) (HMR_7611No4)
   pmet_HMR_7611 [cytosol] + 7.50751e-06 prot_P68402 [extracellular] → 1-organyl-2-lyso-sn-glycero-3-phosphocholine [cytosol] + acetate [cytosol]

8042. (No1) (HMR_7613No1)
   0.000383894 prot_Q7L5N7 [extracellular] + pmet_HMR_7613 [cytosol] → 2-acetyl-1-alkyl-sn-glycero-3-phosphocholine [cytosol] + CoA [cytosol]

8043. (No2) (HMR_7613No2)
   0.000383894 prot_Q8NF37 [extracellular] + pmet_HMR_7613 [cytosol] → 2-acetyl-1-alkyl-sn-glycero-3-phosphocholine [cytosol] + CoA [cytosol]

8044. (No1) (HMR_8518No1)
   7.50751e-06 prot_Q5IS43 [extracellular] + pmet_HMR_8518 [cytosol] → 1-alkyl-2-lysoglycerol-3-phosphocholine [cytosol] + acetate [cytosol]

8045. (No2) (HMR_8518No2)
   7.50751e-06 prot_Q15102 [extracellular] + pmet_HMR_8518 [cytosol] → 1-alkyl-2-lysoglycerol-3-phosphocholine [cytosol] + acetate [cytosol]

8046. (No3) (HMR_8518No3)
   7.50751e-06 prot_Q99487 [extracellular] + pmet_HMR_8518 [cytosol] → 1-alkyl-2-lysoglycerol-3-phosphocholine [cytosol] + acetate [cytosol]

8047. (No4) (HMR_8518No4)
   7.50751e-06 prot_P68402 [extracellular] + pmet_HMR_8518 [cytosol] → 1-alkyl-2-lysoglycerol-3-phosphocholine [cytosol] + acetate [cytosol]

8048. (No1) (HMR_8523No1)
   0.000298686 prot_Q13393 [extracellular] + pmet_HMR_8523 [Golgi apparatus] → choline [Golgi apparatus] + phosphatidate-LD-PC pool [Golgi apparatus]

8049. (No2) (HMR_8523No2)
   0.000298686 prot_Q8IV08 [extracellular] + pmet_HMR_8523 [Golgi apparatus] → choline [Golgi apparatus] + phosphatidate-LD-PC pool [Golgi apparatus]

8050. (No3) (HMR_8523No3)
   0.000298686 prot_O14939 [extracellular] + pmet_HMR_8523 [Golgi apparatus] → choline [Golgi apparatus] + phosphatidate-LD-PC pool [Golgi apparatus]

8051. (No1) (HMR_8525No1)
   0.000298686 prot_Q13393 [extracellular] + pmet_HMR_8525 [endoplasmic reticulum] → choline [endoplasmic reticulum] + phosphatidate-LD-PC pool [endoplasmic reticulum]

8052. (No2) (HMR_8525No2)
   0.000298686 prot_Q8IV08 [extracellular] + pmet_HMR_8525 [endoplasmic reticulum] → choline [endoplasmic reticulum] + phosphatidate-LD-PC pool [endoplasmic reticulum]

8053. (No3) (HMR_8525No3)
   0.000298686 prot_O14939 [extracellular] + pmet_HMR_8525 [endoplasmic reticulum] → choline [endoplasmic reticulum] + phosphatidate-LD-PC pool [endoplasmic reticulum]

8054. (No1) (HMR_0817No1)
   8.68056e-06 prot_Q11201 [extracellular] + pmet_HMR_0817 [cytosol] → CMP [cytosol] + GM1b [cytosol]

8055. (No2) (HMR_0817No2)
   0.00047081 prot_Q11206 [extracellular] + pmet_HMR_0817 [cytosol] → CMP [cytosol] + GM1b [cytosol]

8056. (No3) (HMR_0817No3)
   8.68056e-06 prot_Q16842 [extracellular] + pmet_HMR_0817 [cytosol] → CMP [cytosol] + GM1b [cytosol]

8057. (No1) (HMR_0819No1)
   6.27038e-07 prot_Q6UWU2 [extracellular] + pmet_HMR_0819 [cytosol] → GA2 [cytosol] + galactose [cytosol]

8058. (No2) (HMR_0819No2)
   1.90694e-06 prot_P16278 [extracellular] + pmet_HMR_0819 [cytosol] → GA2 [cytosol] + galactose [cytosol]

8059. (No1) (HMR_0821No1)
   2.00321e-07 prot_P07686 [extracellular] + pmet_HMR_0821 [cytosol] → LacCer pool [cytosol] + N-acetylgalactosamine [cytosol]

8060. (No2) (HMR_0821No2)
   2.00321e-07 prot_Q8WVB3 [extracellular] + pmet_HMR_0821 [cytosol] → LacCer pool [cytosol] + N-acetylgalactosamine [cytosol]

8061. (No3) (HMR_0821No3)
   2.00321e-07 prot_P06865 [extracellular] + pmet_HMR_0821 [cytosol] → LacCer pool [cytosol] + N-acetylgalactosamine [cytosol]

8062. (No1) (HMR_0823No1)
   0.00047081 prot_Q9H4F1 [extracellular] + pmet_HMR_0823 [cytosol] → CMP [cytosol] + GD1a [cytosol]

8063. (No2) (HMR_0823No2)
   0.00047081 prot_Q969X2 [extracellular] + pmet_HMR_0823 [cytosol] → CMP [cytosol] + GD1a [cytosol]

8064. (No1) (HMR_0825No1)
   1.20773e-05 prot_Q9UQ49 [extracellular] + pmet_HMR_0825 [cytosol] → LacCer pool [cytosol] + N-acetylneuraminate [cytosol]

8065. (No2) (HMR_0825No2)
   1.20773e-05 prot_Q8WWR8 [extracellular] + pmet_HMR_0825 [cytosol] → LacCer pool [cytosol] + N-acetylneuraminate [cytosol]

8066. (No3) (HMR_0825No3)
   1.20773e-05 prot_Q99519 [extracellular] + pmet_HMR_0825 [cytosol] → LacCer pool [cytosol] + N-acetylneuraminate [cytosol]

8067. (No1) (HMR_0828No1)
   2.00321e-07 prot_P07686 [extracellular] + pmet_HMR_0828 [cytosol] → GM3 [cytosol] + N-acetylgalactosamine [cytosol]

8068. (No2) (HMR_0828No2)
   2.00321e-07 prot_Q8WVB3 [extracellular] + pmet_HMR_0828 [cytosol] → GM3 [cytosol] + N-acetylgalactosamine [cytosol]

8069. (No3) (HMR_0828No3)
   2.00321e-07 prot_P06865 [extracellular] + pmet_HMR_0828 [cytosol] → GM3 [cytosol] + N-acetylgalactosamine [cytosol]

8070. (No1) (HMR_0830No1)
   6.27038e-07 prot_Q6UWU2 [extracellular] + pmet_HMR_0830 [cytosol] → galactose [cytosol] + GM2 [cytosol]

8071. (No2) (HMR_0830No2)
   1.90694e-06 prot_P16278 [extracellular] + pmet_HMR_0830 [cytosol] → galactose [cytosol] + GM2 [cytosol]

8072. (No1) (HMR_0837No1)
   8.68056e-06 prot_Q11201 [extracellular] + pmet_HMR_0837 [cytosol] → CMP [cytosol] + GD1a [cytosol]

8073. (No2) (HMR_0837No2)
   0.00047081 prot_Q11206 [extracellular] + pmet_HMR_0837 [cytosol] → CMP [cytosol] + GD1a [cytosol]

8074. (No3) (HMR_0837No3)
   8.68056e-06 prot_Q16842 [extracellular] + pmet_HMR_0837 [cytosol] → CMP [cytosol] + GD1a [cytosol]

8075. (No1) (HMR_0838No1)
   1.20773e-05 prot_Q9UQ49 [extracellular] + pmet_HMR_0838 [cytosol] → GM1 [cytosol] + N-acetylneuraminate [cytosol]

8076. (No2) (HMR_0838No2)
   1.20773e-05 prot_Q8WWR8 [extracellular] + pmet_HMR_0838 [cytosol] → GM1 [cytosol] + N-acetylneuraminate [cytosol]

8077. (No3) (HMR_0838No3)
   1.20773e-05 prot_Q99519 [extracellular] + pmet_HMR_0838 [cytosol] → GM1 [cytosol] + N-acetylneuraminate [cytosol]

8078. (No1) (HMR_0844No1)
   8.68056e-06 prot_Q11201 [extracellular] + pmet_HMR_0844 [cytosol] → CMP [cytosol] + GT1b [cytosol]

8079. (No2) (HMR_0844No2)
   0.00047081 prot_Q11206 [extracellular] + pmet_HMR_0844 [cytosol] → CMP [cytosol] + GT1b [cytosol]

8080. (No3) (HMR_0844No3)
   8.68056e-06 prot_Q16842 [extracellular] + pmet_HMR_0844 [cytosol] → CMP [cytosol] + GT1b [cytosol]

8081. (No1) (HMR_0845No1)
   1.20773e-05 prot_Q9UQ49 [extracellular] + pmet_HMR_0845 [cytosol] → GD1b [cytosol] + N-acetylneuraminate [cytosol]

8082. (No2) (HMR_0845No2)
   1.20773e-05 prot_Q8WWR8 [extracellular] + pmet_HMR_0845 [cytosol] → GD1b [cytosol] + N-acetylneuraminate [cytosol]

8083. (No3) (HMR_0845No3)
   1.20773e-05 prot_Q99519 [extracellular] + pmet_HMR_0845 [cytosol] → GD1b [cytosol] + N-acetylneuraminate [cytosol]

8084. (No1) (HMR_0847No1)
   1.20773e-05 prot_Q9UQ49 [extracellular] + pmet_HMR_0847 [cytosol] → GT1b [cytosol] + N-acetylneuraminate [cytosol]

8085. (No2) (HMR_0847No2)
   1.20773e-05 prot_Q8WWR8 [extracellular] + pmet_HMR_0847 [cytosol] → GT1b [cytosol] + N-acetylneuraminate [cytosol]

8086. (No3) (HMR_0847No3)
   1.20773e-05 prot_Q99519 [extracellular] + pmet_HMR_0847 [cytosol] → GT1b [cytosol] + N-acetylneuraminate [cytosol]

8087. (No1) (HMR_0850No1)
   1.20773e-05 prot_Q9UQ49 [extracellular] + pmet_HMR_0850 [cytosol] → GA2 [cytosol] + N-acetylneuraminate [cytosol]

8088. (No2) (HMR_0850No2)
   1.20773e-05 prot_Q8WWR8 [extracellular] + pmet_HMR_0850 [cytosol] → GA2 [cytosol] + N-acetylneuraminate [cytosol]

8089. (No3) (HMR_0850No3)
   1.20773e-05 prot_Q99519 [extracellular] + pmet_HMR_0850 [cytosol] → GA2 [cytosol] + N-acetylneuraminate [cytosol]

8090. (No1) (HMR_0855No1)
   0.00047081 prot_O15466 [extracellular] + pmet_HMR_0855 [cytosol] → CMP [cytosol] + GT3 [cytosol]

8091. (No2) (HMR_0855No2)
   0.0160333 prot_Q92185 [extracellular] + pmet_HMR_0855 [cytosol] → CMP [cytosol] + GT3 [cytosol]

8092. (No1) (HMR_0807No1)
   2.00321e-07 prot_P07686 [extracellular] + pmet_HMR_0807 [cytosol] → globotriaosylceramide [cytosol] + N-acetylgalactosamine [cytosol]

8093. (No1) (HMR_0803No1)
   globotriaosylceramide [cytosol] + H2O [cytosol] + 2.77778e-11 prot_Q9UHE5 [extracellular] → galactose [cytosol] + LacCer pool [cytosol]
   Genes: NAT8

8094. (No2) (HMR_0807No2)
   2.00321e-07 prot_Q8WVB3 [extracellular] + pmet_HMR_0807 [cytosol] → globotriaosylceramide [cytosol] + N-acetylgalactosamine [cytosol]

8095. (No3) (HMR_0807No3)
   2.00321e-07 prot_P06865 [extracellular] + pmet_HMR_0807 [cytosol] → globotriaosylceramide [cytosol] + N-acetylgalactosamine [cytosol]

8096. (No1) (HMR_0812No1)
   8.68056e-06 prot_Q11201 [extracellular] + pmet_HMR_0812 [cytosol] → CMP [cytosol] + monosialylgalactosylgloboside [cytosol]

8097. (No2) (HMR_0812No2)
   0.00047081 prot_Q11206 [extracellular] + pmet_HMR_0812 [cytosol] → CMP [cytosol] + monosialylgalactosylgloboside [cytosol]

8098. (No3) (HMR_0812No3)
   8.68056e-06 prot_Q16842 [extracellular] + pmet_HMR_0812 [cytosol] → CMP [cytosol] + monosialylgalactosylgloboside [cytosol]

8099. (No1) (HMR_0875No1)
   5.46162e-08 prot_P15291 [extracellular] + pmet_HMR_0875 [cytosol] → paragloboside [cytosol] + UDP [cytosol]

8100. (No2) (HMR_0875No2)
   5.46162e-08 prot_O60909 [extracellular] + pmet_HMR_0875 [cytosol] → paragloboside [cytosol] + UDP [cytosol]

8101. (No3) (HMR_0875No3)
   7.71605e-05 prot_O60513 [extracellular] + pmet_HMR_0875 [cytosol] → paragloboside [cytosol] + UDP [cytosol]

8102. (No4) (HMR_0875No4)
   5.46162e-08 prot_O60512 [extracellular] + pmet_HMR_0875 [cytosol] → paragloboside [cytosol] + UDP [cytosol]

8103. (No1) (HMR_0889No1)
   0.00156937 prot_Q9NY97 [extracellular] + pmet_HMR_0889 [cytosol] → nLc5Cer [cytosol] + UDP [cytosol]

8104. (No2) (HMR_0889No2)
   pmet_HMR_0889 [cytosol] + 0.000298686 prot_O43505 [extracellular] → nLc5Cer [cytosol] + UDP [cytosol]

8105. (No3) (HMR_0889No3)
   0.00156937 prot_Q9Y2A9 [extracellular] + pmet_HMR_0889 [cytosol] → nLc5Cer [cytosol] + UDP [cytosol]

8106. (No1) (HMR_0890No1)
   5.46162e-08 prot_P15291 [extracellular] + pmet_HMR_0890 [cytosol] → nLc6Cer [cytosol] + UDP [cytosol]

8107. (No2) (HMR_0890No2)
   5.46162e-08 prot_O60909 [extracellular] + pmet_HMR_0890 [cytosol] → nLc6Cer [cytosol] + UDP [cytosol]

8108. (No3) (HMR_0890No3)
   7.71605e-05 prot_O60513 [extracellular] + pmet_HMR_0890 [cytosol] → nLc6Cer [cytosol] + UDP [cytosol]

8109. (No4) (HMR_0890No4)
   5.46162e-08 prot_O60512 [extracellular] + pmet_HMR_0890 [cytosol] → nLc6Cer [cytosol] + UDP [cytosol]

8110. (No1) (HMR_0891No1)
   0.00156937 prot_Q9NY97 [extracellular] + pmet_HMR_0891 [cytosol] → nLc7Cer [cytosol] + UDP [cytosol]

8111. (No2) (HMR_0891No2)
   0.000298686 prot_O43505 [extracellular] + pmet_HMR_0891 [cytosol] → nLc7Cer [cytosol] + UDP [cytosol]

8112. (No3) (HMR_0891No3)
   0.00156937 prot_Q9Y2A9 [extracellular] + pmet_HMR_0891 [cytosol] → nLc7Cer [cytosol] + UDP [cytosol]

8113. (No1) (HMR_0898No1)
   pmet_HMR_0898 [cytosol] + 2.65583e-08 prot_P19526 [extracellular] → GDP [cytosol] + VI2Fuc-nLc6 [cytosol]

8114. (No2) (HMR_0898No2)
   pmet_HMR_0898 [cytosol] + 0.0396825 prot_Q10981 [extracellular] → GDP [cytosol] + VI2Fuc-nLc6 [cytosol]

8115. (No1) (HMR_0787No1)
   7.93651e-06 prot_P04062 [extracellular] + pmet_HMR_0787 [lysosome] → ceramide pool [lysosome] + glucose [lysosome]

8116. (No1) (HMR_8211No1)
   ceramide pool [lysosome] + H2O [lysosome] + 3.04664e-05 prot_Q13510 [extracellular] → fatty acid-LD-TG1 pool [lysosome] + sphingosine [lysosome]
   Genes: ASAH1

8117. (No2) (HMR_0787No2)
   pmet_HMR_0787 [lysosome] + 7.93651e-06 prot_Q5SSQ6 [extracellular] → ceramide pool [lysosome] + glucose [lysosome]

8118. (No1) (HMR_0790No1)
   1.65344e-05 prot_P51689 [extracellular] + pmet_HMR_0790 [lysosome] → D-galactosyl-N-acylsphingosine [lysosome] + sulfate [lysosome]

8119. (No2) (HMR_0790No2)
   1.15741e-06 prot_P15289 [extracellular] + pmet_HMR_0790 [lysosome] → D-galactosyl-N-acylsphingosine [lysosome] + sulfate [lysosome]

8120. (No3) (HMR_0790No3)
   1.65344e-05 prot_P51690 [extracellular] + pmet_HMR_0790 [lysosome] → D-galactosyl-N-acylsphingosine [lysosome] + sulfate [lysosome]

8121. (No1) (HMR_0794No1)
   dehydroepiandrosterone sulfate [cytosol] + H2O [cytosol] + 4.28669e-05 prot_P08842 [extracellular] → dehydroepiandrosterone [cytosol] + sulfate [cytosol]
   Genes: STS

8122. (No1) (HMR_0797No1)
   6.19302e-07 prot_O60906 [extracellular] + pmet_HMR_0797 [lysosome] → ceramide pool [lysosome] + phosphocholine [lysosome]

8123. (No2) (HMR_0797No2)
   6.19302e-07 prot_Q9NXE4 [extracellular] + pmet_HMR_0797 [lysosome] → ceramide pool [lysosome] + phosphocholine [lysosome]

8124. (No3) (HMR_0797No3)
   6.19302e-07 prot_P17405 [extracellular] + pmet_HMR_0797 [lysosome] → ceramide pool [lysosome] + phosphocholine [lysosome]

8125. (No1) (HMR_0804No1)
   2.00321e-07 prot_P07686 [extracellular] + pmet_HMR_0804 [lysosome] → galactose [lysosome] + LacCer pool [lysosome]

8126. (No1) (HMR_0786No1)
   H2O [lysosome] + LacCer pool [lysosome] + 1.90694e-06 prot_P16278 [extracellular] → galactose [lysosome] + glucosylceramide pool [lysosome]
   Genes: GLB1

8127. (No2) (HMR_0804No2)
   2.00321e-07 prot_Q8WVB3 [extracellular] + pmet_HMR_0804 [lysosome] → galactose [lysosome] + LacCer pool [lysosome]

8128. (No3) (HMR_0804No3)
   2.00321e-07 prot_P06865 [extracellular] + pmet_HMR_0804 [lysosome] → galactose [lysosome] + LacCer pool [lysosome]

8129. (No1) (HMR_0808No1)
   2.00321e-07 prot_P07686 [extracellular] + pmet_HMR_0808 [lysosome] → globotriaosylceramide [lysosome] + N-acetylgalactosamine [lysosome]

8130. (No2) (HMR_0808No2)
   2.00321e-07 prot_Q8WVB3 [extracellular] + pmet_HMR_0808 [lysosome] → globotriaosylceramide [lysosome] + N-acetylgalactosamine [lysosome]

8131. (No3) (HMR_0808No3)
   2.00321e-07 prot_P06865 [extracellular] + pmet_HMR_0808 [lysosome] → globotriaosylceramide [lysosome] + N-acetylgalactosamine [lysosome]

8132. (No1) (HMR_0826No1)
   1.20773e-05 prot_Q9UQ49 [extracellular] + pmet_HMR_0826 [lysosome] → LacCer pool [lysosome] + N-acetylneuraminate [lysosome]

8133. (No2) (HMR_0826No2)
   1.20773e-05 prot_Q8WWR8 [extracellular] + pmet_HMR_0826 [lysosome] → LacCer pool [lysosome] + N-acetylneuraminate [lysosome]

8134. (No3) (HMR_0826No3)
   1.20773e-05 prot_Q99519 [extracellular] + pmet_HMR_0826 [lysosome] → LacCer pool [lysosome] + N-acetylneuraminate [lysosome]

8135. (No1) (HMR_0832No1)
   GM1 [lysosome] + H2O [lysosome] + 1.90694e-06 prot_P16278 [extracellular] → galactose [lysosome] + GM2 [lysosome]
   Genes: GLB1

8136. (No1) (HMR_0836No1)
   2.00321e-07 prot_P07686 [extracellular] + pmet_HMR_0836 [lysosome] → GM2A [lysosome] + GM3 [lysosome] + N-acetylgalactosamine [lysosome]

8137. (No2) (HMR_0836No2)
   2.00321e-07 prot_Q8WVB3 [extracellular] + pmet_HMR_0836 [lysosome] → GM2A [lysosome] + GM3 [lysosome] + N-acetylgalactosamine [lysosome]

8138. (No3) (HMR_0836No3)
   2.00321e-07 prot_P06865 [extracellular] + pmet_HMR_0836 [lysosome] → GM2A [lysosome] + GM3 [lysosome] + N-acetylgalactosamine [lysosome]

8139. (No1) (HMR_0920No1)
   ceramide pool [Golgi apparatus] + UDP-galactose [Golgi apparatus] + 0.0152458 prot_Q16880 [extracellular] → D-galactosyl-N-acylsphingosine [Golgi apparatus] + UDP [Golgi apparatus]
   Genes: UGT8

8140. (No1) (HMR_8206No1)
   D-galactosyl-N-acylsphingosine [Golgi apparatus] + PAPS [Golgi apparatus] + 0.000257202 prot_Q99999 [extracellular] → PAP [Golgi apparatus] + sulfatide galactocerebroside [Golgi apparatus]
   Genes: GAL3ST1

8141. (No1) (HMR_0924No1)
   5.46162e-08 prot_Q68CQ7 [extracellular] + pmet_HMR_0924 [cytosol] → digalactosylceramide [cytosol] + UDP [cytosol]

8142. (No2) (HMR_0924No2)
   5.46162e-08 prot_Q9UBV7 [extracellular] + pmet_HMR_0924 [cytosol] → digalactosylceramide [cytosol] + UDP [cytosol]

8143. (No3) (HMR_0924No3)
   5.46162e-08 prot_Q9NUD9 [extracellular] + pmet_HMR_0924 [cytosol] → digalactosylceramide [cytosol] + UDP [cytosol]

8144. (No4) (HMR_0924No4)
   5.46162e-08 prot_Q92521 [extracellular] + pmet_HMR_0924 [cytosol] → digalactosylceramide [cytosol] + UDP [cytosol]

8145. (No5) (HMR_0924No5)
   5.46162e-08 prot_Q8WZA1 [extracellular] + pmet_HMR_0924 [cytosol] → digalactosylceramide [cytosol] + UDP [cytosol]

8146. (No6) (HMR_0924No6)
   5.46162e-08 prot_P15291 [extracellular] + pmet_HMR_0924 [cytosol] → digalactosylceramide [cytosol] + UDP [cytosol]

8147. (No7) (HMR_0924No7)
   5.46162e-08 prot_Q9NYU1 [extracellular] + pmet_HMR_0924 [cytosol] → digalactosylceramide [cytosol] + UDP [cytosol]

8148. (No8) (HMR_0924No8)
   5.46162e-08 prot_O60909 [extracellular] + pmet_HMR_0924 [cytosol] → digalactosylceramide [cytosol] + UDP [cytosol]

8149. (No9) (HMR_0924No9)
   5.46162e-08 prot_Q9UBX8 [extracellular] + pmet_HMR_0924 [cytosol] → digalactosylceramide [cytosol] + UDP [cytosol]

8150. (No10) (HMR_0924No10)
   5.46162e-08 prot_Q86VD9 [extracellular] + pmet_HMR_0924 [cytosol] → digalactosylceramide [cytosol] + UDP [cytosol]

8151. (No11) (HMR_0924No11)
   7.71605e-05 prot_O60513 [extracellular] + pmet_HMR_0924 [cytosol] → digalactosylceramide [cytosol] + UDP [cytosol]

8152. (No12) (HMR_0924No12)
   0.0241721 prot_P46977 [extracellular] + pmet_HMR_0924 [cytosol] → digalactosylceramide [cytosol] + UDP [cytosol]

8153. (No13) (HMR_0924No13)
   5.46162e-08 prot_Q9NYU2 [extracellular] + pmet_HMR_0924 [cytosol] → digalactosylceramide [cytosol] + UDP [cytosol]

8154. (No14) (HMR_0924No14)
   5.46162e-08 prot_Q6L9W6 [extracellular] + pmet_HMR_0924 [cytosol] → digalactosylceramide [cytosol] + UDP [cytosol]

8155. (No15) (HMR_0924No15)
   5.46162e-08 prot_Q9H3S5 [extracellular] + pmet_HMR_0924 [cytosol] → digalactosylceramide [cytosol] + UDP [cytosol]

8156. (No16) (HMR_0924No16)
   0.000112007 prot_O15294 [extracellular] + pmet_HMR_0924 [cytosol] → digalactosylceramide [cytosol] + UDP [cytosol]

8157. (No17) (HMR_0924No17)
   5.46162e-08 prot_O43286 [extracellular] + pmet_HMR_0924 [cytosol] → digalactosylceramide [cytosol] + UDP [cytosol]

8158. (No18) (HMR_0924No18)
   5.46162e-08 prot_O60512 [extracellular] + pmet_HMR_0924 [cytosol] → digalactosylceramide [cytosol] + UDP [cytosol]

8159. (No19) (HMR_0924No19)
   5.46162e-08 prot_Q8NCR0 [extracellular] + pmet_HMR_0924 [cytosol] → digalactosylceramide [cytosol] + UDP [cytosol]

8160. (No20) (HMR_0924No20)
   0.00765228 prot_Q8NBL1 [extracellular] + pmet_HMR_0924 [cytosol] → digalactosylceramide [cytosol] + UDP [cytosol]

8161. (No21) (HMR_0924No21)
   0.0241721 prot_Q8TCJ2 [extracellular] + pmet_HMR_0924 [cytosol] → digalactosylceramide [cytosol] + UDP [cytosol]

8162. (No22) (HMR_0924No22)
   0.00156937 prot_Q9NY97 [extracellular] + pmet_HMR_0924 [cytosol] → digalactosylceramide [cytosol] + UDP [cytosol]

8163. (No23) (HMR_0924No23)
   5.46162e-08 prot_Q6P4F1 [extracellular] + pmet_HMR_0924 [cytosol] → digalactosylceramide [cytosol] + UDP [cytosol]

8164. (No24) (HMR_0924No24)
   5.46162e-08 prot_Q67FW5 [extracellular] + pmet_HMR_0924 [cytosol] → digalactosylceramide [cytosol] + UDP [cytosol]

8165. (No25) (HMR_0924No25)
   0.00156937 prot_Q9Y2A9 [extracellular] + pmet_HMR_0924 [cytosol] → digalactosylceramide [cytosol] + UDP [cytosol]

8166. (No26) (HMR_0924No26)
   5.46162e-08 prot_Q76KP1 [extracellular] + pmet_HMR_0924 [cytosol] → digalactosylceramide [cytosol] + UDP [cytosol]

8167. (No27) (HMR_0924No27)
   5.46162e-08 prot_Q6Y288 [extracellular] + pmet_HMR_0924 [cytosol] → digalactosylceramide [cytosol] + UDP [cytosol]

8168. (No28) (HMR_0924No28)
   5.46162e-08 prot_Q495W5 [extracellular] + pmet_HMR_0924 [cytosol] → digalactosylceramide [cytosol] + UDP [cytosol]

8169. (No29) (HMR_0924No29)
   5.46162e-08 prot_Q6UX72 [extracellular] + pmet_HMR_0924 [cytosol] → digalactosylceramide [cytosol] + UDP [cytosol]

8170. (No1) (HMR_0925No1)
   5.46162e-08 prot_Q68CQ7 [extracellular] + pmet_HMR_0925 [Golgi apparatus] → digalactosylceramide [Golgi apparatus] + UDP [Golgi apparatus]

8171. (No1) (HMR_8212No1)
   digalactosylceramide [Golgi apparatus] + PAPS [Golgi apparatus] + 0.000257202 prot_Q99999 [extracellular] → digalactosylceramidesulfate [Golgi apparatus] + PAP [Golgi apparatus]
   Genes: GAL3ST1

8172. (No2) (HMR_0925No2)
   5.46162e-08 prot_Q9UBV7 [extracellular] + pmet_HMR_0925 [Golgi apparatus] → digalactosylceramide [Golgi apparatus] + UDP [Golgi apparatus]

8173. (No3) (HMR_0925No3)
   5.46162e-08 prot_Q9NUD9 [extracellular] + pmet_HMR_0925 [Golgi apparatus] → digalactosylceramide [Golgi apparatus] + UDP [Golgi apparatus]

8174. (No4) (HMR_0925No4)
   5.46162e-08 prot_Q92521 [extracellular] + pmet_HMR_0925 [Golgi apparatus] → digalactosylceramide [Golgi apparatus] + UDP [Golgi apparatus]

8175. (No5) (HMR_0925No5)
   5.46162e-08 prot_Q8WZA1 [extracellular] + pmet_HMR_0925 [Golgi apparatus] → digalactosylceramide [Golgi apparatus] + UDP [Golgi apparatus]

8176. (No6) (HMR_0925No6)
   5.46162e-08 prot_P15291 [extracellular] + pmet_HMR_0925 [Golgi apparatus] → digalactosylceramide [Golgi apparatus] + UDP [Golgi apparatus]

8177. (No7) (HMR_0925No7)
   5.46162e-08 prot_Q9NYU1 [extracellular] + pmet_HMR_0925 [Golgi apparatus] → digalactosylceramide [Golgi apparatus] + UDP [Golgi apparatus]

8178. (No8) (HMR_0925No8)
   5.46162e-08 prot_O60909 [extracellular] + pmet_HMR_0925 [Golgi apparatus] → digalactosylceramide [Golgi apparatus] + UDP [Golgi apparatus]

8179. (No9) (HMR_0925No9)
   5.46162e-08 prot_Q9UBX8 [extracellular] + pmet_HMR_0925 [Golgi apparatus] → digalactosylceramide [Golgi apparatus] + UDP [Golgi apparatus]

8180. (No10) (HMR_0925No10)
   5.46162e-08 prot_Q86VD9 [extracellular] + pmet_HMR_0925 [Golgi apparatus] → digalactosylceramide [Golgi apparatus] + UDP [Golgi apparatus]

8181. (No11) (HMR_0925No11)
   7.71605e-05 prot_O60513 [extracellular] + pmet_HMR_0925 [Golgi apparatus] → digalactosylceramide [Golgi apparatus] + UDP [Golgi apparatus]

8182. (No12) (HMR_0925No12)
   0.0241721 prot_P46977 [extracellular] + pmet_HMR_0925 [Golgi apparatus] → digalactosylceramide [Golgi apparatus] + UDP [Golgi apparatus]

8183. (No13) (HMR_0925No13)
   5.46162e-08 prot_Q9NYU2 [extracellular] + pmet_HMR_0925 [Golgi apparatus] → digalactosylceramide [Golgi apparatus] + UDP [Golgi apparatus]

8184. (No14) (HMR_0925No14)
   5.46162e-08 prot_Q6L9W6 [extracellular] + pmet_HMR_0925 [Golgi apparatus] → digalactosylceramide [Golgi apparatus] + UDP [Golgi apparatus]

8185. (No15) (HMR_0925No15)
   5.46162e-08 prot_Q9H3S5 [extracellular] + pmet_HMR_0925 [Golgi apparatus] → digalactosylceramide [Golgi apparatus] + UDP [Golgi apparatus]

8186. (No16) (HMR_0925No16)
   0.000112007 prot_O15294 [extracellular] + pmet_HMR_0925 [Golgi apparatus] → digalactosylceramide [Golgi apparatus] + UDP [Golgi apparatus]

8187. (No17) (HMR_0925No17)
   5.46162e-08 prot_O43286 [extracellular] + pmet_HMR_0925 [Golgi apparatus] → digalactosylceramide [Golgi apparatus] + UDP [Golgi apparatus]

8188. (No18) (HMR_0925No18)
   5.46162e-08 prot_O60512 [extracellular] + pmet_HMR_0925 [Golgi apparatus] → digalactosylceramide [Golgi apparatus] + UDP [Golgi apparatus]

8189. (No19) (HMR_0925No19)
   5.46162e-08 prot_Q8NCR0 [extracellular] + pmet_HMR_0925 [Golgi apparatus] → digalactosylceramide [Golgi apparatus] + UDP [Golgi apparatus]

8190. (No20) (HMR_0925No20)
   0.00765228 prot_Q8NBL1 [extracellular] + pmet_HMR_0925 [Golgi apparatus] → digalactosylceramide [Golgi apparatus] + UDP [Golgi apparatus]

8191. (No21) (HMR_0925No21)
   0.0241721 prot_Q8TCJ2 [extracellular] + pmet_HMR_0925 [Golgi apparatus] → digalactosylceramide [Golgi apparatus] + UDP [Golgi apparatus]

8192. (No22) (HMR_0925No22)
   0.00156937 prot_Q9NY97 [extracellular] + pmet_HMR_0925 [Golgi apparatus] → digalactosylceramide [Golgi apparatus] + UDP [Golgi apparatus]

8193. (No23) (HMR_0925No23)
   5.46162e-08 prot_Q6P4F1 [extracellular] + pmet_HMR_0925 [Golgi apparatus] → digalactosylceramide [Golgi apparatus] + UDP [Golgi apparatus]

8194. (No24) (HMR_0925No24)
   5.46162e-08 prot_Q67FW5 [extracellular] + pmet_HMR_0925 [Golgi apparatus] → digalactosylceramide [Golgi apparatus] + UDP [Golgi apparatus]

8195. (No25) (HMR_0925No25)
   0.00156937 prot_Q9Y2A9 [extracellular] + pmet_HMR_0925 [Golgi apparatus] → digalactosylceramide [Golgi apparatus] + UDP [Golgi apparatus]

8196. (No26) (HMR_0925No26)
   5.46162e-08 prot_Q76KP1 [extracellular] + pmet_HMR_0925 [Golgi apparatus] → digalactosylceramide [Golgi apparatus] + UDP [Golgi apparatus]

8197. (No27) (HMR_0925No27)
   5.46162e-08 prot_Q6Y288 [extracellular] + pmet_HMR_0925 [Golgi apparatus] → digalactosylceramide [Golgi apparatus] + UDP [Golgi apparatus]

8198. (No28) (HMR_0925No28)
   5.46162e-08 prot_Q495W5 [extracellular] + pmet_HMR_0925 [Golgi apparatus] → digalactosylceramide [Golgi apparatus] + UDP [Golgi apparatus]

8199. (No29) (HMR_0925No29)
   5.46162e-08 prot_Q6UX72 [extracellular] + pmet_HMR_0925 [Golgi apparatus] → digalactosylceramide [Golgi apparatus] + UDP [Golgi apparatus]

8200. (No1) (HMR_0926No1)
   5.46162e-08 prot_Q68CQ7 [extracellular] + pmet_HMR_0926 [cytosol] → LacCer pool [cytosol] + UDP [cytosol]

8201. (No2) (HMR_0926No2)
   5.46162e-08 prot_Q9UBV7 [extracellular] + pmet_HMR_0926 [cytosol] → LacCer pool [cytosol] + UDP [cytosol]

8202. (No3) (HMR_0926No3)
   5.46162e-08 prot_Q9NUD9 [extracellular] + pmet_HMR_0926 [cytosol] → LacCer pool [cytosol] + UDP [cytosol]

8203. (No4) (HMR_0926No4)
   5.46162e-08 prot_Q92521 [extracellular] + pmet_HMR_0926 [cytosol] → LacCer pool [cytosol] + UDP [cytosol]

8204. (No5) (HMR_0926No5)
   5.46162e-08 prot_Q8WZA1 [extracellular] + pmet_HMR_0926 [cytosol] → LacCer pool [cytosol] + UDP [cytosol]

8205. (No6) (HMR_0926No6)
   5.46162e-08 prot_P15291 [extracellular] + pmet_HMR_0926 [cytosol] → LacCer pool [cytosol] + UDP [cytosol]

8206. (No7) (HMR_0926No7)
   5.46162e-08 prot_Q9NYU1 [extracellular] + pmet_HMR_0926 [cytosol] → LacCer pool [cytosol] + UDP [cytosol]

8207. (No8) (HMR_0926No8)
   5.46162e-08 prot_O60909 [extracellular] + pmet_HMR_0926 [cytosol] → LacCer pool [cytosol] + UDP [cytosol]

8208. (No9) (HMR_0926No9)
   5.46162e-08 prot_Q9UBX8 [extracellular] + pmet_HMR_0926 [cytosol] → LacCer pool [cytosol] + UDP [cytosol]

8209. (No10) (HMR_0926No10)
   5.46162e-08 prot_Q86VD9 [extracellular] + pmet_HMR_0926 [cytosol] → LacCer pool [cytosol] + UDP [cytosol]

8210. (No11) (HMR_0926No11)
   7.71605e-05 prot_O60513 [extracellular] + pmet_HMR_0926 [cytosol] → LacCer pool [cytosol] + UDP [cytosol]

8211. (No12) (HMR_0926No12)
   0.0241721 prot_P46977 [extracellular] + pmet_HMR_0926 [cytosol] → LacCer pool [cytosol] + UDP [cytosol]

8212. (No13) (HMR_0926No13)
   5.46162e-08 prot_Q9NYU2 [extracellular] + pmet_HMR_0926 [cytosol] → LacCer pool [cytosol] + UDP [cytosol]

8213. (No14) (HMR_0926No14)
   5.46162e-08 prot_Q6L9W6 [extracellular] + pmet_HMR_0926 [cytosol] → LacCer pool [cytosol] + UDP [cytosol]

8214. (No15) (HMR_0926No15)
   5.46162e-08 prot_Q9H3S5 [extracellular] + pmet_HMR_0926 [cytosol] → LacCer pool [cytosol] + UDP [cytosol]

8215. (No16) (HMR_0926No16)
   0.000112007 prot_O15294 [extracellular] + pmet_HMR_0926 [cytosol] → LacCer pool [cytosol] + UDP [cytosol]

8216. (No17) (HMR_0926No17)
   5.46162e-08 prot_O43286 [extracellular] + pmet_HMR_0926 [cytosol] → LacCer pool [cytosol] + UDP [cytosol]

8217. (No18) (HMR_0926No18)
   5.46162e-08 prot_O60512 [extracellular] + pmet_HMR_0926 [cytosol] → LacCer pool [cytosol] + UDP [cytosol]

8218. (No19) (HMR_0926No19)
   5.46162e-08 prot_Q8NCR0 [extracellular] + pmet_HMR_0926 [cytosol] → LacCer pool [cytosol] + UDP [cytosol]

8219. (No20) (HMR_0926No20)
   0.00765228 prot_Q8NBL1 [extracellular] + pmet_HMR_0926 [cytosol] → LacCer pool [cytosol] + UDP [cytosol]

8220. (No21) (HMR_0926No21)
   0.0241721 prot_Q8TCJ2 [extracellular] + pmet_HMR_0926 [cytosol] → LacCer pool [cytosol] + UDP [cytosol]

8221. (No22) (HMR_0926No22)
   0.00156937 prot_Q9NY97 [extracellular] + pmet_HMR_0926 [cytosol] → LacCer pool [cytosol] + UDP [cytosol]

8222. (No23) (HMR_0926No23)
   5.46162e-08 prot_Q6P4F1 [extracellular] + pmet_HMR_0926 [cytosol] → LacCer pool [cytosol] + UDP [cytosol]

8223. (No24) (HMR_0926No24)
   5.46162e-08 prot_Q67FW5 [extracellular] + pmet_HMR_0926 [cytosol] → LacCer pool [cytosol] + UDP [cytosol]

8224. (No25) (HMR_0926No25)
   0.00156937 prot_Q9Y2A9 [extracellular] + pmet_HMR_0926 [cytosol] → LacCer pool [cytosol] + UDP [cytosol]

8225. (No26) (HMR_0926No26)
   5.46162e-08 prot_Q76KP1 [extracellular] + pmet_HMR_0926 [cytosol] → LacCer pool [cytosol] + UDP [cytosol]